AGORA2 Staphylococcus aureus subsp aureus 11819 97: Fatty acid oxidation
Organism: Staphylococcus aureus subsp aureus 11819 97
9 reactions and 8 genes.

reaction | equation | compartment | EC | gene rule | PMID
acetyl-CoA C-acyltransferase (butanoyl-CoA) (r) | Acetyl-CoA + Butanoyl-CoA <-> 3-Oxohexanoyl-CoA + CoA | cytosol | 2.3.1.16 | (MS7_RS01230 or MS7_RS01890 or MS7_RS03055) or (MS7_RS03055 or MS7_RS01890) | -
acetyl-CoA C-acyltransferase (hexanoyl-CoA) (r) | Acetyl-CoA + Hexanoyl-CoA (n-C6:0CoA) <-> 3-Oxooctanoyl-CoA + CoA | cytosol | 2.3.1.16 | MS7_RS03055 or MS7_RS01890 or MS7_RS01230 | -
acetyl-CoA C-acyltransferase (octanoyl-CoA) (r) | Acetyl-CoA + Octanoyl-CoA (n-C8:0CoA) <-> 3-Oxodecanoyl-CoA + CoA | cytosol | 2.3.1.16 | MS7_RS01230 or MS7_RS01890 or MS7_RS03055 | -
acetyl-CoA C-acyltransferase (decanoyl-CoA) (r) | Acetyl-CoA + Decanoyl-CoA (n-C10:0CoA) <-> 3-Oxododecanoyl-CoA + CoA | cytosol | 2.3.1.16 | MS7_RS01230 or MS7_RS03055 or MS7_RS01890 | -
acetyl-CoA C-acyltransferase (dodecanoyl-CoA) (r) | Acetyl-CoA + Dodecanoyl-CoA (n-C12:0CoA) <-> 3-Oxotetradecanoyl-CoA + CoA | cytosol | 2.3.1.16 | MS7_RS01230 or MS7_RS03055 or MS7_RS01890 | -
acetyl-CoA C-acyltransferase (tetradecanoyl-CoA) (r) | Acetyl-CoA + Tetradecanoyl-CoA (n-C14:0CoA) <-> 3-oxopalmitoyl-CoA(4-) + CoA | cytosol | 2.3.1.16 | MS7_RS01230 or MS7_RS01890 or MS7_RS03055 | -
Acetyl Coenzyme A Carboxylase | Acetyl-CoA + ATP + Bicarbonate -> ADP + H+ + Malonyl-CoA + phosphate | cytosol | 6.4.1.2 | MS7_RS08650 or MS7_RS08655 | -
Malonyl Coenzyme A-Acp Transacylase | acyl carrier protein + Malonyl-CoA <-> CoA + Malonyl-[acyl-carrier protein] | cytosol | 2.3.1.85 | MS7_RS06335 | -
Acetyl Coenzyme A Acp Transacylase | acyl carrier protein + Acetyl-CoA <-> Acetyl-ACP + CoA | cytosol | 2.3.1.38 | MS7_RS05035 and MS7_RS05030 | -

Genes: MS7_RS01230, MS7_RS01890, MS7_RS03055, MS7_RS08650, MS7_RS08655, MS7_RS05035, MS7_RS05030, MS7_RS06335